OptFlux repository model iCG238: Cysteine Metabolism
Organism: an organism that the file does not name
7 reactions and 7 genes.

reaction | equation | compartment | EC | gene rule | PMID
Sulfate adenyltransferase | ATP_C10H12N5O13P3 + GTP_C10H12N5O14P3 + H2O_H2O + Sulfate_O4S <=> Adenosine 5'-phosphosulfate_C10H12N5O10PS + GDP_C10H12N5O11P2 + Phosphate_HO4P + Diphosphate_HO7P2 | cytosol | 2.7.7.4 | BLBBGE_275 and BLBBGE_274 | -
adenylyl-sulfate kinase | Adenosine 5'-phosphosulfate_C10H12N5O10PS + ATP_C10H12N5O13P3 => ADP_C10H12N5O10P2 + H+_H + 3'-Phosphoadenylyl sulfate_C10H11N5O13P2S | cytosol | 2.7.1.25 | BLBBGE_275 | -
sulfite reductase (NADPH2) | 3 H2O_H2O + Hydrogen sulfide_H2S + 3 Nicotinamide adenine dinucleotide phosphate_C21H25N7O17P3 <=> 5 H+_H + 3 Nicotinamide adenine dinucleotide phosphate - reduced_C21H26N7O17P3 + Sulfite_O3S | cytosol | 1.8.2.2 | BLBBGE_279 and BLBBGE_280 | -
phosphoadenylyl-sulfate reductase (thioredoxin) | 3'-Phosphoadenylyl sulfate_C10H11N5O13P2S + Reduced thioredoxin_XH2 => 2 H+_H + Adenosine 3',5'-bisphosphate_C10H11N5O10P2 + Sulfite_O3S + Oxidized thioredoxin_X | cytosol | 1.8.4.8 | BLBBGE_273 | -
_3',5'-bisphosphate nucleotidase | H2O_H2O + Adenosine 3',5'-bisphosphate_C10H11N5O10P2 => AMP_C10H12N5O7P + Phosphate_HO4P | cytosol | 3.1.3.7 | - | -
serine O-acetyltransferase | Acetyl-CoA_C23H34N7O17P3S + L-Serine_C3H7NO3 <=> O-Acetyl-L-serine_C5H9NO4 + Coenzyme A_C21H32N7O16P3S | cytosol | 2.3.1.30 | BLBBGE_276 | -
cysteine synthase | O-Acetyl-L-serine_C5H9NO4 + Hydrogen sulfide_H2S => Acetate_C2H3O2 + L-Cysteine_C3H7NO2S + H+_H | cytosol | 2.5.1.47, 2.5.1.65 | BLBBGE_277 | -

Genes: BLBBGE_275, BLBBGE_277, BLBBGE_273, BLBBGE_274, BLBBGE_276, BLBBGE_279, BLBBGE_280